# Ubiquinone and other terpenoid-quinone biosynthesis - Prochlorococcus marinus AS9601
KEGG pathway pmb00130
Organism: Prochlorococcus marinus AS9601 (Prokaryotes > Bacteria > Cyanobacteriota > Prochlorococcus)
Derived from the reference map by orthology, which does not show that the pathway is active here.
Class: Metabolism > Metabolism of cofactors and vitamins

Phylloquinone biosynthesis, chorismate (+ phytyl-PP) => phylloquinol (module M00932, partly present)
1) Chorismate <=> Isochorismate (R01717, EC 5.4.4.2). Catalysed by menaquinone-specific isochorismate synthase: menF (A9601_01951).
2) Isochorismate => 2-Succinyl-5-enolpyruvyl-6-hydroxy-3-cyclohexene-1-carboxylate. Isochorismate + 2-Oxoglutarate <=> 2-Succinyl-5-enolpyruvyl-6-hydroxy-3-cyclohexene-1-carboxylate + CO2 (R08165, EC 2.2.1.9). Catalysed by 2-succinyl-5-enolpyruvyl-6-hydroxy-3-cyclohexene-1-carboxylate synthase: menD (A9601_06631).
3) 2-Succinyl-5-enolpyruvyl-6-hydroxy-3-cyclohexene-1-carboxylate => (1R,6R)-6-Hydroxy-2-succinylcyclohexa-2,4-diene-1-carboxylate. Reaction R08166. No gene is listed for this step.
4) (1R,6R)-6-Hydroxy-2-succinylcyclohexa-2,4-diene-1-carboxylate => 2-Succinylbenzoate. 2-Succinylbenzoate + H2O <=> (1R,6R)-6-Hydroxy-2-succinylcyclohexa-2,4-diene-1-carboxylate (R04031, EC 4.2.1.113). Catalysed by o-succinylbenzoate synthase: menC (A9601_01931).
5) 2-Succinylbenzoate => 2-Succinylbenzoyl-CoA. ATP + 2-Succinylbenzoate + CoA <=> AMP + Diphosphate + 2-Succinylbenzoyl-CoA (R04030, EC 6.2.1.26). Catalysed by o-succinylbenzoate---CoA ligase: menE (A9601_01921).
6) 2-Succinylbenzoyl-CoA <=> 1,4-Dihydroxy-2-naphthoyl-CoA. 2-Succinylbenzoyl-CoA <=> 1,4-Dihydroxy-2-naphthoyl-CoA + H2O (R07263, EC 4.1.3.36). Catalysed by naphthoate synthase: menB (A9601_06641).
7) 1,4-Dihydroxy-2-naphthoyl-CoA => 1,4-Dihydroxy-2-naphthoate. 1,4-Dihydroxy-2-naphthoyl-CoA + H2O <=> 1,4-Dihydroxy-2-naphthoate + CoA (R07262, EC 3.1.2.28). Catalysed by 1,4-dihydroxy-2-naphthoyl-CoA hydrolase: A9601_01911.
8) 1,4-Dihydroxy-2-naphthoate => 2-Carboxy-1,4-naphthoquinone. Reaction R12254. No gene is listed for this step.
9) 2-Carboxy-1,4-naphthoquinone + Phytyl diphosphate => 2-Phytyl-1,4-naphthoquinone. Phytyl diphosphate + 2-Carboxy-1,4-naphthoquinone <=> 2-Phytyl-1,4-naphthoquinone + Diphosphate + CO2 (R12255, EC 2.5.1.130). Catalysed by 2-carboxy-1,4-naphthoquinone phytyltransferase: menA (A9601_01941).
10) 2-Phytyl-1,4-naphthoquinone => Demethylphylloquinol. 2-Phytyl-1,4-naphthoquinone + NADPH + H+ <=> Demethylphylloquinol + NADP+ (R11061, EC 1.6.5.12). Catalysed by demethylphylloquinone reductase: A9601_00951.
11) Demethylphylloquinol => Phylloquinol. Demethylphylloquinol + S-Adenosyl-L-methionine <=> Phylloquinol + S-Adenosyl-L-homocysteine (R04994, EC 2.1.1.329). Catalysed by demethylphylloquinol methyltransferase: ubiE (A9601_04861).

Further reactions
* 2-Methyl-6-phytylquinol => 2,3-Dimethyl-5-phytylquinol. 2-Methyl-6-phytylquinol + S-Adenosyl-L-methionine <=> 2,3-Dimethyl-5-phytylquinol + S-Adenosyl-L-homocysteine (R07501, EC 2.1.1.295). Catalysed by MPBQ/MSBQ methyltransferase: A9601_17081.
* 6-Geranylgeranyl-2-methylbenzene-1,4-diol => 6-Geranylgeranyl-2,3-dimethylbenzene-1,4-diol. S-Adenosyl-L-methionine + 6-Geranylgeranyl-2-methylbenzene-1,4-diol <=> S-Adenosyl-L-homocysteine + 6-Geranylgeranyl-2,3-dimethylbenzene-1,4-diol (R10710, EC 2.1.1.295). Catalysed by MPBQ/MSBQ methyltransferase: A9601_17081.
* 4-Hydroxybenzoate + all-trans-Polyprenyl diphosphate => 4-Hydroxy-3-polyprenylbenzoate. all-trans-Polyprenyl diphosphate + 4-Hydroxybenzoate <=> 4-Hydroxy-3-polyprenylbenzoate + Diphosphate (R05000, EC 2.5.1.39). Catalysed by 4-hydroxybenzoate polyprenyltransferase: ubiA (A9601_05121).
* Chorismate <=> 4-Hydroxybenzoate. 4-Hydroxybenzoate + Pyruvate <=> Chorismate (R01302, EC 4.1.3.40). Catalysed by chorismate lyase: ubiC (A9601_18851).
* 2-Polyprenyl-6-methoxyphenol => 2-Methoxy-6-all-trans-polyprenyl-1,4-benzoquinol. 2-Polyprenyl-6-methoxyphenol + Oxygen <=> 2-Methoxy-6-all-trans-polyprenyl-1,4-benzoquinol + H2O (R12658, EC 1.14.13.-). Catalysed by 2-octaprenyl-6-methoxyphenol hydroxylase: ubiH (A9601_10361).
* 2-Methyl-6-solanyl-1,4-benzoquinol => Plastoquinol-9. S-Adenosyl-L-methionine + 2-Methyl-6-solanyl-1,4-benzoquinol <=> S-Adenosyl-L-homocysteine + Plastoquinol-9 (R10709, EC 2.1.1.295). Catalysed by MPBQ/MSBQ methyltransferase: A9601_17081.
* 2-Polyprenyl-6-methoxyphenol + Oxygen <=> 2-Polyprenyl-6-methoxy-1,4-benzoquinone + H2O (R08773, EC 1.14.13.-). Catalysed by 2-octaprenyl-6-methoxyphenol hydroxylase: ubiH.
